Organism: Bos taurus
Category: Metabolic
Propagated by homology from PW041134

Summary:
A triglyceride (TG, triacylglycerol, TAG, or triacylglyceride) is an ester derived from glycerol and three fatty acids. Triglycerides are the main constituents of body fat in humans and other animals, as well as vegetable fat. They are also present in the blood to enable the bidirectional transference of adipose fat and blood glucose from the liver, and are a major component of human skin oils. (Wikipedia) De novo biosynthesis of triglycerides is also known as the phosphatidic acid pathway, and it is mainly associated with the liver and adipose tissue. All membrane-localized enzymes are coloured dark green in the image. First, dihydroxyacetone phosphate (or glycerone phosphate) from glycolysis is used by the cytosolic enzyme glycerol-3-phosphate dehydrogenase [NAD(+)] to synthesize sn-glycerol 3-phosphate. Second, the mitochondrial outer membrane enzyme glycerol-3-phosphate acyltransferase esterifies an acyl-group to the sn-1 position of sn-glycerol 3-phosphate to form 1-acyl-sn-glycerol 3-phosphate (lysophosphatidic acid or LPA). The next three steps are localized to the endoplasmic reticulum membrane. The enzyme 1-acyl-sn-glycerol-3-phosphate acyltransferase converts LPA into phosphatidic acid (1,2-diacyl-sn-glycerol 3-phosphate) by esterifying an acyl-group to the sn-2 position of the glycerol backbone. Next, magnesium-dependent phosphatidate phosphatase catalyzes the conversion of phosphatidic acid into diacylglycerol. Last, the enzyme diacylglycerol O-acyltransferase synthesizes triacylglycerol from diacylglycerol and a fatty acyl-CoA.

Reactions among these elements:
1. Dihydroxyacetone phosphate + NADH => Glycerol 3-phosphate + NAD; catalysed by Glycerol-3-phosphate dehydrogenase [NAD(+)], cytoplasmic (GPD1)
2. Isoeicosanoyl-CoA + Glycerol 3-phosphate => Coenzyme A + LysoPA(i-20:0/0:0); catalysed by Glycerol-3-phosphate acyltransferase (GNPAT)
3. LysoPA(i-20:0/0:0) + Anteisotridecanoyl-CoA => Coenzyme A + PA(i-20:0/a-13:0); catalysed by 1-Acyl-sn-glycerol-3-phosphate acyltransferase (AGPAT1)
4. PA(i-20:0/a-13:0) + Water => DG(i-20:0/a-13:0/0:0) + Phosphate; catalysed by Phosphatidate phosphatase
5. DG(i-20:0/a-13:0/0:0) + Anteisoheneicosanoyl-CoA => TG(i-20:0/a-13:0/a-21:0) + Coenzyme A; catalysed by Diacylglycerol O-acyltransferase

Proteins:
Glycerol-3-phosphate dehydrogenase [NAD(+)], cytoplasmic (GPD1, Q5EA88)

Metabolites:
Anteisoheneicosanoyl-CoA; Anteisotridecanoyl-CoA; Coenzyme A; DG(i-20:0/a-13:0/0:0); Dihydroxyacetone phosphate; Glycerol 3-phosphate; Hydrogen Ion; Isoeicosanoyl-CoA; LysoPA(i-20:0/0:0); NAD; NADH; PA(i-20:0/a-13:0); Phosphate; TG(i-20:0/a-13:0/a-21:0); Water

Pathway: De Novo Triacylglycerol Biosynthesis TG(i-20:0/a-13:0/a-21:0) (PW165688)